A KEGG organism pathway
Organism: Polaribacter sp. MED152 (Prokaryotes > Bacteria > Bacteroidota > Polaribacter)
The steps and any description are KEGG's general ones. This genome's genes are matched to them by orthology.

## Reaction sequence 1 (genes listed for only part of it)
Step 1: D-Fructose 6-phosphate => D-Glucosamine 6-phosphate. L-Glutamine + D-Fructose 6-phosphate <=> L-Glutamate + D-Glucosamine 6-phosphate (R00768, EC 2.6.1.16). Catalysed by glutamine---fructose-6-phosphate transaminase (isomerizing): glmS (MED152_08215).
Step 2: D-Glucosamine 6-phosphate <=> alpha-D-Glucosamine 1-phosphate. Reaction R02060. No gene is listed for this step.
Step 3: alpha-D-Glucosamine 1-phosphate => N-Acetyl-alpha-D-glucosamine 1-phosphate. Reaction R05332. No gene is listed for this step.
Step 4: N-Acetyl-alpha-D-glucosamine 1-phosphate => UDP-N-acetyl-alpha-D-glucosamine. Reaction R00416. No gene is listed for this step.
Step 5: UDP-N-acetyl-alpha-D-glucosamine => UDP-N-acetyl-3-(1-carboxyvinyl)-D-glucosamine. Phosphoenolpyruvate + UDP-N-acetyl-alpha-D-glucosamine <=> UDP-N-acetyl-3-(1-carboxyvinyl)-D-glucosamine + Orthophosphate (R00660, EC 2.5.1.7). Catalysed by UDP-N-acetylglucosamine 1-carboxyvinyltransferase: murA (MED152_01625).
Step 6: UDP-N-acetyl-3-(1-carboxyvinyl)-D-glucosamine => UDP-N-acetylmuramate. UDP-N-acetylmuramate + NAD+ <=> UDP-N-acetyl-3-(1-carboxyvinyl)-D-glucosamine + NADH + H+ (R03191, EC 1.3.1.98). Catalysed by UDP-N-acetylmuramate dehydrogenase: murB (MED152_03780). Alternatively: UDP-N-acetylmuramate + NADP+ <=> UDP-N-acetyl-3-(1-carboxyvinyl)-D-glucosamine + NADPH + H+ (R03192, EC 1.3.1.98). Catalysed by UDP-N-acetylmuramate dehydrogenase: murB.

## Reaction sequence 2 (genes listed for only part of it)
Step 1: alpha-D-Glucose => alpha-D-Glucose 6-phosphate. Polyphosphate + alpha-D-Glucose <=> Polyphosphate + alpha-D-Glucose 6-phosphate (R02189, EC 2.7.1.63). Catalysed by polyphosphate glucokinase: MED152_01955.
Step 2: alpha-D-Glucose 6-phosphate <=> D-Glucose 1-phosphate. D-Glucose 1-phosphate <=> alpha-D-Glucose 6-phosphate (R00959, EC 5.4.2.2). Catalysed by phosphoglucomutase: MED152_04050.
Step 3: D-Glucose 1-phosphate <=> UDP-glucose. Reaction R00289. No gene is listed for this step.

## Reaction sequence 3 (genes listed for only part of it)
Step 1: D-Fructose 6-phosphate <=> D-Mannose 6-phosphate. D-Mannose 6-phosphate <=> D-Fructose 6-phosphate (R00772, EC 5.3.1.8). Catalysed by mannose-6-phosphate isomerase: MED152_07945.
Step 2: D-Mannose 6-phosphate <=> D-Mannose 1-phosphate (R01818, EC 5.4.2.8). Catalysed by phosphomannomutase: pgm (MED152_00040).
Step 3: D-Mannose 1-phosphate <=> GDP-mannose. Reaction R00885. No gene is listed for this step.

## Further reactions
- 1,6-Anhydro-N-acetyl-beta-muramate => N-Acetylmuramic acid 6-phosphate. ATP + 1,6-Anhydro-N-acetyl-beta-muramate + H2O <=> ADP + N-Acetylmuramic acid 6-phosphate (R12755, EC 2.7.1.170). Catalysed by anhydro-N-acetylmuramic acid kinase: MED152_05780.
- UDP-glucose => UDP-glucuronate. UDP-glucose + H2O + 2 NAD+ <=> UDP-glucuronate + 2 NADH + 2 H+ (R00286, EC 1.1.1.22). Catalysed by UDPglucose 6-dehydrogenase: ugd (MED152_05720).
- alpha-D-Galactose => alpha-D-Galactose 1-phosphate. ATP + alpha-D-Galactose <=> ADP + alpha-D-Galactose 1-phosphate (R01092, EC 2.7.1.6). Catalysed by galactokinase: galK (MED152_04745).
- UDP-glucose <=> UDP-alpha-D-galactose (R00291, EC 5.1.3.2). Catalysed by UDP-glucose 4-epimerase: galE (MED152_06530).
- D-Glucosamine 6-phosphate => D-Fructose 6-phosphate. D-Glucosamine 6-phosphate + H2O <=> D-Fructose 6-phosphate + Ammonia (R00765, EC 3.5.99.6). Catalysed by glucosamine-6-phosphate deaminase: nagB (MED152_08485).
- UDP-N-acetyl-alpha-D-glucosamine <=> UDP-N-acetyl-D-mannosamine (R00420, EC 5.1.3.14). Catalysed by UDP-N-acetylglucosamine 2-epimerase (non-hydrolysing): MED152_05000.
- Chitobiose => N-Acetyl-D-glucosamine. Chitobiose + H2O <=> 2 N-Acetyl-D-glucosamine (R00022, EC 3.2.1.52). Catalysed by beta-N-acetylhexosaminidase: nagA (MED152_05050); hexosaminidase: MED152_08490, MED152_04740.
- N-Acetylmuramic acid 6-phosphate <=> N-Acetyl-D-glucosamine 6-phosphate. (R)-Lactate + N-Acetyl-D-glucosamine 6-phosphate <=> N-Acetylmuramic acid 6-phosphate + H2O (R08555, EC 4.2.1.126). Catalysed by N-acetylmuramic acid 6-phosphate etherase: MED152_04365.
- alpha-D-Glucose 6-phosphate <=> beta-D-Fructose 6-phosphate (R02740, EC 5.3.1.9). Catalysed by glucose-6-phosphate isomerase: MED152_09385.
- alpha-D-Glucose 6-phosphate <=> D-Fructose 6-phosphate (R13199, EC 5.3.1.9). Catalysed by glucose-6-phosphate isomerase: MED152_09385.
- D-Glucose 1-phosphate <=> ADP-glucose. ATP + D-Glucose 1-phosphate <=> Diphosphate + ADP-glucose (R00948, EC 2.7.7.27). Catalysed by glucose-1-phosphate adenylyltransferase: glgC (MED152_05860).
- GDP-L-fucose <=> GDP-4-dehydro-6-deoxy-D-mannose. GDP-L-fucose + NADP+ <=> GDP-4-dehydro-6-deoxy-D-mannose + NADPH + H+ (R05692, EC 1.1.1.271). Catalysed by GDP-L-fucose synthase: fcl (MED152_05715).
- D-Fructose => D-Fructose 6-phosphate. ATP + D-Fructose <=> ADP + D-Fructose 6-phosphate (R00760, EC 2.7.1.4). Catalysed by fructokinase: MED152_13004, MED152_05080.

## Other genes on the map
- MED152_05725: oxidoreductase family protein [K13016; EC 1.1.1.335]
- MED152_06520: DegT/DnrJ/EryC1/StrS aminotransferase family protein [K13017; EC 2.6.1.98]
- MED152_08190: hexapeptide transferase family protein [K13018; EC 2.3.1.201]
- MED152_05730: UDP-glucose/GDP-mannose dehydrogenase [K02474; EC 1.1.1.136, 1.1.1.-]
- MED152_05680: UDP-N-acetylglucosamine 2-epimerase [K18429; EC 3.2.1.184]
- MED152_05685: N-acetylneuraminate synthase [K18430; EC 2.5.1.101]
- MED152_05670: cytidylyltransferase [K18431; EC 2.7.7.82]
- gmd (MED152_05705): GDP-mannose 4,6-dehydratase [K01711; EC 4.2.1.47]
- MED152_05695: DegT/DnrJ/EryC1/StrS aminotransferase family protein [K13010; EC 2.6.1.102]

Name of this pathway: Amino sugar and nucleotide sugar metabolism - Polaribacter sp. MED152
KEGG pathway pom00520
Class: Metabolism > Glycan biosynthesis and metabolism
